Pathway: alpha-Linolenic acid metabolism - Flavobacterium psychrophilum Z2
KEGG pathway fpsz00592
Organism: Flavobacterium psychrophilum Z2 (Prokaryotes > Bacteria > Bacteroidota > Flavobacterium)
The steps and any description are KEGG's general ones. This genome's genes are matched to them by orthology.
Class: Metabolism > Lipid metabolism

Reactions:
  OPC8-CoA => trans-2-Enoyl-OPC8-CoA. OPC8-CoA + FAD <=> trans-2-Enoyl-OPC8-CoA + FADH2 (R07888, EC 1.3.3.6). Catalysed by acyl-CoA oxidase: AMR72_01475.
  3-Oxo-OPC8-CoA => OPC6-CoA. OPC6-CoA + Acetyl-CoA <=> CoA + 3-Oxo-OPC8-CoA (R07891, EC 2.3.1.16). Catalysed by acetyl-CoA acyltransferase: AMR72_16155.
  OPC6-CoA => trans-2-Enoyl-OPC6-CoA. OPC6-CoA + FAD <=> trans-2-Enoyl-OPC6-CoA + FADH2 (R07892, EC 1.3.3.6). Catalysed by acyl-CoA oxidase: AMR72_01475.
  3-Oxo-OPC6-CoA => OPC4-CoA. OPC4-CoA + Acetyl-CoA <=> CoA + 3-Oxo-OPC6-CoA (R07895, EC 2.3.1.16). Catalysed by acetyl-CoA acyltransferase: AMR72_16155.
  OPC4-CoA => trans-2-Enoyl-OPC4-CoA. OPC4-CoA + FAD <=> trans-2-Enoyl-OPC4-CoA + FADH2 (R07896, EC 1.3.3.6). Catalysed by acyl-CoA oxidase: AMR72_01475.
  3-Oxo-OPC4-CoA => (+)-7-Isojasmonic acid CoA. (+)-7-Isojasmonic acid CoA + Acetyl-CoA <=> CoA + 3-Oxo-OPC4-CoA (R07899, EC 2.3.1.16). Catalysed by acetyl-CoA acyltransferase: AMR72_16155.
  Phosphatidylcholine => (9Z,12Z,15Z)-Octadecatrienoic acid. Phosphatidylcholine + H2O <=> 1-Acyl-sn-glycero-3-phosphocholine + (9Z,12Z,15Z)-Octadecatrienoic acid (R07859, EC 3.1.1.4). Catalysed by phospholipase A1/A2: AMR72_03875.
  Phosphatidylcholine => (9Z,12Z,15Z)-Octadecatrienoic acid. Phosphatidylcholine + H2O <=> 2-Acyl-sn-glycero-3-phosphocholine + (9Z,12Z,15Z)-Octadecatrienoic acid (R07860, EC 3.1.1.32). Catalysed by phospholipase A1/A2: AMR72_03875.
